Purine metabolism in Eggerthella sp. (strain YY7918)
Subsystem of Path2Models BMID000000141352, a genome-scale metabolic model of Eggerthella sp. (strain YY7918). It holds 62 reactions and 47 genes.
The model assigns no subsystems; reactions are grouped by the KEGG pathway of their KEGG reaction, so a group may be only a fragment of its pathway. Arrows are two-way because the pipeline did not curate directions.

reaction | equation | compartment | EC | gene rule | PMID
ATP:pyruvate 2-O-phosphotransferase | pyruvate + ATP <-> H(+) + ADP + phosphoenolpyruvate | intracellular | 2.7.1.40 | EGYY_11690 or EGYY_12100 | -
GTP:pyruvate 2-O-phosphotransferase | H(+) + pyruvate + GTP <-> H(+) + GDP(2-) + phosphoenolpyruvate | intracellular | 2.7.1.40 | EGYY_11690 or EGYY_12100 | -
IMP:L-aspartate ligase (GDP-forming) | H(+) + IMP(2-) + L-aspartate(1-) + GTP <-> 2 H(+) + GDP(2-) + N(6)-(1,2-dicarboxylatoethyl)-AMP(4-) + phosphate | intracellular | 6.3.4.4 | EGYY_01050 | -
N6-(1,2-dicarboxyethyl)AMP AMP-lyase (fumarate-forming) | AMP + fumarate(2-) <-> N(6)-(1,2-dicarboxylatoethyl)-AMP(4-) | intracellular | 4.3.2.2 | EGYY_03800 | -
ATP:GMP phosphotransferase | H(+) + GMP(3-) + ATP <-> GDP(2-) + ADP | intracellular | 2.7.4.8 | EGYY_14520 | -
polyribonucleotide:phosphate guanylyltransferase | A 3'-phosphopolynucleotide + phosphate <-> GDP(2-) + A 3'-phosphopolynucleotide | intracellular | 2.7.7.8 | EGYY_14230 | -
polyribonucleotide:phosphate adenylyltransferase | A 3'-phosphopolynucleotide + phosphate <-> A 3'-phosphopolynucleotide + ADP | intracellular | 2.7.7.8 | EGYY_14230 | -
ATP:polynucleotide adenylyltransferase | ATP + A 3'-phosphopolynucleotide <-> diphosphate(3-) + A 3'-phosphopolynucleotide | intracellular | 2.7.7.19, 2.7.7.48, 2.7.7.6 | EGYY_07360 or EGYY_07370 or EGYY_14510 or EGYY_26190 | -
GTP:RNA guanylyltransferase (DNA-directed) | A 3'-phosphopolynucleotide + GTP <-> diphosphate(3-) + A 3'-phosphopolynucleotide | intracellular | 2.7.7.48, 2.7.7.6 | EGYY_07360 or EGYY_07370 or EGYY_14510 or EGYY_26190 | -
5-phosphoribosylamine:diphosphate phospho-alpha-D-ribosyltransferase (glutamate-amidating) | H2O + L-glutamine zwitterion + 5-phosphoribosyl diphosphate <-> diphosphate(3-) + 5-phosphonato-D-ribosylaminium(1-) + L-glutamate | intracellular | 2.4.2.14 | EGYY_05520 or EGYY_20250 | -
Xanthosine-5'-phosphate:L-glutamine amido-ligase (AMP-forming) | H2O + 5'-xanthylate(2-) + ATP + L-glutamine zwitterion <-> 2 H(+) + diphosphate(3-) + GMP(3-) + AMP + L-glutamate | intracellular | 6.3.4.1, 6.3.5.2 | EGYY_15100 or EGYY_24800 | -
5'-Phosphoribosylformylglycinamide:L-glutamine amido-ligase (ADP-forming) | H2O + ATP + L-glutamine zwitterion + N(2)-formyl-N(1)-(5-phospho-D-ribosyl)glycinamide(2-) <-> H(+) + 2-(Formamido)-N1-(5-prime-phosphoribosyl)acetamidine + ADP + L-glutamate + phosphate | intracellular | 6.3.5.3 | EGYY_03910 | -
2-(Formamido)-N1-(5-phosphoribosyl)acetamidine cyclo-ligase (ADP-forming) | H(+) + ATP + 2-(Formamido)-N1-(5-prime-phosphoribosyl)acetamidine <-> H(+) + 5-amino-1-(5-phosphonato-D-ribosyl)imidazol-3-ium + ADP + phosphate | intracellular | 6.3.3.1 | EGYY_07500 | -
Xanthosine-5'-phosphate:ammonia ligase (AMP-forming) | 2 H(+) + diphosphate(3-) + GMP(3-) + AMP <-> NH4(+) + 5'-xanthylate(2-) + ATP | intracellular | 6.3.4.1, 6.3.5.2 | EGYY_15100 or EGYY_24800 | -
Adenine aminohydrolase | H(+) + adenine + H2O <-> NH4(+) + hypoxanthine | intracellular | 3.5.4.2 | EGYY_19540 | -
Deoxyinosine:orthophosphate ribosyltransferase | hypoxanthine + 2-deoxy-alpha-D-ribose 1-phosphate(2-) <-> phosphate + 2'-deoxyinosine | intracellular | 2.4.2.1, 2.4.2.4 | EGYY_18410 | -
IMP:diphosphate phospho-D-ribosyltransferase | hypoxanthine + 5-phosphoribosyl diphosphate <-> diphosphate(3-) + IMP(2-) | intracellular | 2.4.2.8 | EGYY_02930 | -
IMP:NAD+ oxidoreductase | H(+) + NADH(2-) + 5'-xanthylate(2-) <-> IMP(2-) + H2O + NAD(+) | intracellular | 1.1.1.205 | EGYY_23240 | -
Inosine 5'-triphosphate pyrophosphohydrolase | H2O + ITP(3-) <-> H(+) + diphosphate(3-) + IMP(2-) | intracellular | 3.6.1.-, 3.6.1.19, 3.6.1.8 | EGYY_19070 | -
IMP 1,2-hydrolase (decyclizing) | IMP(2-) + H2O <-> 5-formamido-1-(5-phospho-D-ribosyl)imidazole-4-carboxamide(2-) | intracellular | 2.1.2.3, 3.5.4.10 | EGYY_07540 | -
10-Formyltetrahydrofolate:5'-phosphoribosyl-5-amino-4-imidazolecarboxamide formyltransferase | 10-formyltetrahydrofolate(2-) + 5-amino-1-(5-phospho-D-ribosyl)imidazole-4-carboxamide(2-) <-> 5-formamido-1-(5-phospho-D-ribosyl)imidazole-4-carboxamide(2-) + (6S)-5,6,7,8-tetrahydrofolate | intracellular | 2.1.2.3 | EGYY_07540 or EGYY_03320 or EGYY_07510 | -
5-formaminoimidazole-4-carboxamide-1-beta-D-ribofuranosyl 5'-monophosphate synthetase | ATP + 5-amino-1-(5-phospho-D-ribosyl)imidazole-4-carboxamide(2-) + formate <-> 5-formamido-1-(5-phospho-D-ribosyl)imidazole-4-carboxamide(2-) + ADP + phosphate | intracellular | 6.3.4.- | EGYY_07540 | -
10-Formyltetrahydrofolate:5'-phosphoribosylglycinamide formyltransferase | H(+) + N(2)-formyl-N(1)-(5-phospho-D-ribosyl)glycinamide(2-) + (6S)-5,6,7,8-tetrahydrofolate <-> 10-formyltetrahydrofolate(2-) + N(1)-(5-phospho-D-ribosyl)glycinamide(1-) | intracellular | 2.1.2.2 | EGYY_07510 or EGYY_03320 or EGYY_07540 | -
5-Phospho-D-ribosylamine:glycine ligase (ADP-forming) | H(+) + N(1)-(5-phospho-D-ribosyl)glycinamide(1-) + ADP + phosphate <-> glycine + ATP + 5-phosphonato-D-ribosylaminium(1-) | intracellular | 6.3.4.13 | EGYY_01080 | -
5'-Inosinate phosphoribohydrolase | hypoxanthine + D-ribose 5-phosphate <-> IMP(2-) + H2O | intracellular | 3.2.2.12 | EGYY_02930 | -
Deoxyadenosine 5'-triphosphate:DNA deoxynucleotidyltransferase (DNA-directed) | diphosphate(3-) + DNA <-> dATP + DNA | intracellular | 2.7.7.7 | EGYY_00020 or EGYY_08140 or EGYY_10890 or EGYY_14470 or EGYY_19930 or EGYY_20940 | -
2'-Deoxyadenosine 5'-triphosphate:oxydized-thioredoxin 2'-oxidoreductase | thioredoxin + ATP <-> thioredoxin disulfide + H2O + dATP | intracellular | 1.17.4.2 | EGYY_04560 or EGYY_27960 | -
ATP:dADP phosphotransferase | ATP + dADP <-> dATP + ADP | intracellular | 2.7.4.6 | EGYY_12100 or EGYY_11690 | -
dATP:pyruvate 2-O-phosphotransferase | pyruvate + dATP <-> H(+) + dADP + phosphoenolpyruvate | intracellular | 2.7.1.40 | EGYY_11690 or EGYY_12100 | -
ATP:dAMP phosphotransferase | dADP + ADP <-> ATP + dAMP | intracellular | 2.7.4.11, 2.7.4.3 | EGYY_24250 | -
dGTP:pyruvate 2-O-phosphotransferase | pyruvate + dGTP(3-) <-> H(+) + dGDP + phosphoenolpyruvate | intracellular | 2.7.1.40 | EGYY_11690 or EGYY_12100 | -
ATP:dGMP phosphotransferase | dGDP + ADP <-> ATP + dGMP(2-) | intracellular | 2.7.4.12, 2.7.4.8 | EGYY_14520 | -
2'-Deoxyguanosine 5'-triphosphate diphosphohydrolase | H2O + dGTP(3-) <-> H(+) + diphosphate(3-) + dGMP(2-) | intracellular | 3.5.4.25, 3.6.1.-, 3.6.1.19, 3.6.1.23, 3.6.1.55, 3.6.1.56 | EGYY_19070 | -
XMP:pyrophosphate phosphoribosyltransferase | 9H-xanthine + 5-phosphoribosyl diphosphate <-> diphosphate(3-) + 5'-xanthylate(2-) | intracellular | 2.4.2.22, 2.4.2.8 | EGYY_02930 or EGYY_26740 | -
GMP:diphosphate 5-phospho-alpha-D-ribosyltransferase | guanine + 5-phosphoribosyl diphosphate <-> diphosphate(3-) + GMP(3-) | intracellular | 2.4.2.22, 2.4.2.7, 2.4.2.8 | EGYY_02930 or EGYY_26740 | -
GTP diphosphohydrolase (diphosphate-forming) | H2O + GTP <-> H(+) + diphosphate(3-) + GMP(3-) | intracellular | 3.5.4.25, 3.6.1.19, 3.6.1.55, 3.6.1.8, 3.6.1.9 | EGYY_19070 | -
Deoxyguanosine 5'-triphosphate:DNA deoxynucleotidyltransferase (DNA-directed) | diphosphate(3-) + DNA <-> dGTP(3-) + DNA | intracellular | 2.7.7.7 | EGYY_00020 or EGYY_08140 or EGYY_10890 or EGYY_14470 or EGYY_19930 or EGYY_20940 | -
ATP:dGDP phosphotransferase | H(+) + ATP + dGDP <-> dGTP(3-) + ADP | intracellular | 2.7.4.6 | EGYY_12100 or EGYY_11690 | -
2'-Deoxyguanosine 5'-triphosphate:oxydized-thioredoxin 2'-oxidoreductase | thioredoxin + GTP <-> thioredoxin disulfide + H2O + dGTP(3-) | intracellular | 1.17.4.2 | EGYY_04560 or EGYY_27960 | -
dGTP triphosphohydrolase | H2O + dGTP(3-) <-> H(+) + triphosphate(4-) + 2'-deoxyguanosine | intracellular | 3.1.5.1 | EGYY_13210 or EGYY_16910 | -
Deoxyguanosine:orthophosphate ribosyltransferase | guanine + 2-deoxy-alpha-D-ribose 1-phosphate(2-) <-> 2'-deoxyguanosine + phosphate | intracellular | 2.4.2.1, 2.4.2.4 | EGYY_18410 | -
XTP pyrophosphohydrolase | H(+) + diphosphate(3-) + 5'-xanthylate(2-) <-> XTP(3-) + H2O | intracellular | 3.6.1.-, 3.6.1.19 | EGYY_19070 | -
2'-Deoxyinosine-5'-triphosphate pyrophosphohydrolase | dITP + H2O <-> H(+) + diphosphate(3-) + dIMP | intracellular | 3.6.1.-, 3.6.1.19 | EGYY_19070 | -
inosine:phosphate alpha-D-ribosyltransferase | hypoxanthine + alpha-D-ribose 1-phosphate(2-) <-> inosine + phosphate | intracellular | 2.4.2.1, 2.4.2.15, 2.4.2.44 | EGYY_18410 | -
ATP:carbamate phosphotransferase | 2 H(+) + carbamoyl phosphate(2-) + ADP <-> CO(2) + NH4(+) + ATP | intracellular | 2.7.2.2 | EGYY_08470 or EGYY_17760 or EGYY_18950 | -
ATP:GDP phosphotransferase | H(+) + GTP + ADP <-> ATP + GDP(2-) | intracellular | 2.7.4.6, 2.7.4.8 | EGYY_12100 or EGYY_11690 | -
ATP:D-ribose-5-phosphate diphosphotransferase | H(+) + AMP + 5-phosphoribosyl diphosphate <-> ATP + D-ribose 5-phosphate | intracellular | 2.7.6.1 | EGYY_01940 | -
ADP-ribose ribophosphohydrolase | H2O + ADP-D-ribose <-> 2 H(+) + AMP + D-ribose 5-phosphate | intracellular | 3.6.1.-, 3.6.1.13, 3.6.1.21, 3.6.1.53 | EGYY_23580 | -
1-(5'-Phosphoribosyl)-5-amino-4-(N-succinocarboxamide)-imidazole AMP-lyase | (2S)-2-[5-amino-1-(5-O-phosphonato-beta-D-ribosyl)imidazole-4-carboxamido]succinate <-> 5-amino-1-(5-phospho-D-ribosyl)imidazole-4-carboxamide(2-) + fumarate(2-) | intracellular | 4.3.2.2 | EGYY_03800 | -
1-(5-Phosphoribosyl)-5-amino-4-carboxyimidazole:L-aspartate ligase (ADP-forming) | H(+) + (2S)-2-[5-amino-1-(5-O-phosphonato-beta-D-ribosyl)imidazole-4-carboxamido]succinate + ADP + phosphate <-> ATP + L-aspartate(1-) + 5-amino-1-(5-phosphonato-D-ribosyl)imidazole-4-carboxylate | intracellular | 6.3.2.6 | EGYY_03890 | -
5-carboxyamino-1-(5-phospho-D-ribosyl)imidazole carboxymutase | 5-amino-1-(5-phosphonato-D-ribosyl)imidazole-4-carboxylate <-> 5-carboxylatoamino-1-(5-O-phosphonato-D-ribosyl)imidazole(3-) | intracellular | 5.4.99.18 | EGYY_01300 | -
ATP:ADP phosphatransferase | ATP + ADP <-> ATP + ADP | intracellular | 2.4.2.12, 2.7.4.6, 3.6.4.10 | EGYY_12100 or EGYY_11690 | -
ATP:AMP phosphotransferase | AMP + ATP <-> 2 ADP | intracellular | 2.7.4.3 | EGYY_24250 | -
ATP:IDP phosphotransferase | H(+) + ATP + IDP <-> ITP(3-) + ADP | intracellular | 2.7.4.6 | EGYY_12100 | -
Adenosine:phosphate alpha-D-ribosyltransferase | adenosine + phosphate <-> adenine + alpha-D-ribose 1-phosphate(2-) | intracellular | 2.4.2.1, 2.4.2.28 | EGYY_18410 | -
Deoxyadenosine:orthophosphate ribosyltransferase | adenine + 2-deoxy-alpha-D-ribose 1-phosphate(2-) <-> 2'-deoxyadenosine + phosphate | intracellular | 2.4.2.1, 2.4.2.4 | EGYY_18410 | -
Adenosine ribohydrolase | H2O + adenosine <-> adenine + beta-D-ribose | intracellular | 3.2.2.1, 3.2.2.7, 3.2.2.8 | EGYY_18410 | -
Xanthosine:orthophosphate ribosyltransferase | 9H-xanthine + alpha-D-ribose 1-phosphate(2-) <-> xanthosine + phosphate | intracellular | 2.4.2.-, 2.4.2.1 | EGYY_18410 | -
guanosine:phosphate alpha-D-ribosyltransferase | guanine + alpha-D-ribose 1-phosphate(2-) <-> guanosine + phosphate | intracellular | 2.4.2.1, 2.4.2.15 | EGYY_18410 | -
guanosine 3'-diphosphate 5'-triphosphate 5'-phosphohydrolase | 2 H(+) + guanosine 3',5'-bis(diphosphate) + phosphate <-> H(+) + guanosine 3'-diphosphate 5'-triphosphate + H2O | intracellular | 3.6.1.11, 3.6.1.40 | EGYY_07460 or EGYY_22270 | -
ATP:GTP 3'-diphosphotransferase | H(+) + AMP + guanosine 3'-diphosphate 5'-triphosphate <-> ATP + GTP | intracellular | 2.7.6.5 | EGYY_25940 | -
ATP:dIDP phosphotransferase | dIDP + ATP <-> dITP + ADP | intracellular | 2.7.4.6 | EGYY_12100 | -

Genes: EGYY_11690, EGYY_12100, EGYY_01940, EGYY_05520, EGYY_20250, EGYY_01080, EGYY_07510, EGYY_03320, EGYY_07540, EGYY_07500, EGYY_03800, EGYY_03890, EGYY_14230, EGYY_07360, EGYY_07370, EGYY_14510, EGYY_26190, EGYY_04560, EGYY_27960, EGYY_00020, EGYY_08140, EGYY_10890, EGYY_14470, EGYY_19930, EGYY_20940, EGYY_24250, EGYY_01050, EGYY_18410, EGYY_19540, EGYY_23240, EGYY_15100, EGYY_24800, EGYY_02930, EGYY_26740, EGYY_14520, EGYY_07460, EGYY_22270, EGYY_25940, EGYY_03910, EGYY_19070, EGYY_13210, EGYY_16910, EGYY_23580, EGYY_08470, EGYY_17760, EGYY_18950, EGYY_01300